One subsystem of Path2Models BMID000000142694, a genome-scale metabolic model of Synechocystis sp. PCC 6803: 9 reactions and 12 genes.
The model assigns no subsystems; reactions are grouped by the KEGG pathway of their KEGG reaction, so a group may be only a fragment of its pathway. Arrows are two-way because the pipeline did not curate directions.

1. R07765, EC 1.3.1.93
   H(+) + NADH(2-) + (2E)-Octadecenoyl-[acp] ⇌ Octadecanoyl-[acyl-carrier protein] + NAD(+)  (intracellular)
   Genes: MYO_14660

2. Acyl-[acyl-carrier-protein],hydrogen-donor:oxygen oxidoreductase, EC 1.14.19.2
   Oleoyl-[acyl-carrier protein] + 2 H2O + an oxidized electron acceptor ⇌ Octadecanoyl-[acyl-carrier protein] + AH2 + dioxygen  (intracellular)
   Genes: MYO_125630

3. Linoleoyl-CoA, hydrogen-donor:oxygen oxidoreductase, EC 1.14.19.3
   2 H2O + gamma-linolenoyl-CoA(4-) + an oxidized electron acceptor ⇌ AH2 + dioxygen + linoleoyl-CoA(4-)  (intracellular)
   Genes: MetaCyc_GJOT_1957_MONOMER

4. steroyl-CoA,hydrogen-donor:oxygen oxidoreductase, EC 1.14.19.1
   2 H(+) + 2 ferrocytochrome b5 + stearoyl-CoA(4-) + dioxygen ⇌ 2 ferricytochrome b5 + 2 H2O + oleoyl-CoA(4-)  (intracellular)
   Genes: MYO_125630 or MetaCyc_GJOT_1614_MONOMER or MetaCyc_GJOT_2583_MONOMER

5. R07764, EC 4.2.1.134
   H2O + (2E)-Octadecenoyl-[acp] ⇌ 3-Hydroxyoctadecanoyl-[acp]  (intracellular)
   Genes: MYO_113430

6. R07763, EC 1.1.1.100
   H(+) + 3-Oxostearoyl-[acp] + NADPH ⇌ 3-Hydroxyoctadecanoyl-[acp] + NADP(+)  (intracellular)
   Genes: MYO_110490 or MYO_121580 or MYO_2800

7. R07759, EC 1.1.1.-, 1.1.1.211, 1.1.1.330
   H(+) + 3-oxooctadecanoyl-CoA(4-) + NADPH ⇌ 3-hydroxyoctadecanoyl-CoA(4-) + NADP(+)  (intracellular)
   Genes: MYO_110490 or MYO_121580 or MYO_2800

8. R07762, EC 2.3.1.179, 2.3.1.199, 2.3.1.41
   CO(2) + 3-Oxostearoyl-[acp] + holo-[acyl-carrier protein] ⇌ carboxyacetyl-[acyl-carrier protein] + palmitoyl-[acyl-carrier protein]  (intracellular)
   Genes: MYO_115280 or MYO_17420

9. Palmitoyl-CoA hydrolase, EC 3.1.2.2, 3.1.2.22
   H2O + palmitoyl-CoA ⇌ H(+) + palmitate + CoA  (intracellular)
   Genes: MYO_14540

Genes: MYO_14660, MYO_113430, MYO_115280, MYO_17420, MYO_110490, MYO_121580, MYO_2800, MYO_125630, MetaCyc_GJOT_1614_MONOMER, MetaCyc_GJOT_2583_MONOMER, MYO_14540, MetaCyc_GJOT_1957_MONOMER

Subsystem: Biosynthesis of unsaturated fatty acids